AGORA 1.03 Veillonella dispar ATCC 17748: Tetrahydrobiopterin metabolism
Organism: Veillonella dispar ATCC 17748
3 reactions and 3 genes.

1. 6, 7-Dihydropteridine Reductase, EC 1.5.1.34
   6,7-dihydrobiopterin + H+ + NADH → NAD+ + 5,6,7,8-tetrahydrobiopterin  (cytosol)
   Genes: g.2193.peg.138

2. GTP Cyclohydrolase I, EC 3.5.4.16
   GTP + H2O → 7,8-dihydroneopterin 3-triphosphate(4-) + Formate + H+  (cytosol)
   Genes: 546273.3.peg.1236 or 546273.3.peg.1388

3. NADPH:6, 7-Dihydropteridine Oxidoreductase Ec:1.5.1.34
   6,7-dihydrobiopterin + H+ + NADPH → NADP+ + 5,6,7,8-tetrahydrobiopterin  (cytosol)
   Genes: g.2193.peg.138

Genes: g.2193.peg.138, 546273.3.peg.1236, 546273.3.peg.1388